Intracellular source/sink in Acinetobacter baumannii strain 470.771
Subsystem of iCN718 strain model 470.771, a genome-scale metabolic model of Acinetobacter baumannii strain 470.771. It holds 1 reaction.

Boundary reactions, cytosol, enters the system: Acyl carrier protein.